One subsystem of cv_C_griseus (natJimenez/eukaryo_methods), a genome-scale metabolic model of an organism or community that the file does not name: 17 reactions and 17 genes.
The model file names no subsystems; reactions are grouped by the subsystem or pathway that their identifiers have in BiGG, VMH, KEGG or MetaCyc, so a group may be only a fragment of its pathway.

1. 4-Aminobutyraldehyde:NAD+ oxidoreductase, EC 1.2.1.3
   4-Aminobutanal + H2O + NADP+ <-> 4-Aminobutanoate + 2 H+ + NADPH  (cytosol)

2. Aminobutyraldehyde dehydrogenase, EC 1.2.1.-, 1.2.1.19, 1.2.1.3
   4-Aminobutanal + H2O + NAD+ -> 4-Aminobutanoate + 2 H+ + NADH  (cytosol)
   Genes: EGV92923_1 or EGW02517_1 or EGW04004_1

3. N-acetylglutamate synthase, EC 2.3.1.1
   Acetyl-CoA + L-Glutamate -> N-Acetyl-L-glutamate + CoA + H+  (cytosol)
   Genes: EGV95390_1

4. Ornithine transacetylase, EC 2.3.1.35
   N2-Acetyl-L-ornithine + L-Glutamate <-> N-Acetyl-L-glutamate + Ornithine  (cytosol)

5. Ornithine cyclodeaminase, EC 4.3.1.12
   Ornithine <-> Ammonium + L-Proline  (cytosol)
   Genes: EGW07613_1

6. Proline oxidase  L proline  NAD, EC 1.5.1.2, 1.5.99.8
   NAD+ + L-Proline -> 1-Pyrroline-5-carboxylate + 2 H+ + NADH  (cytosol)
   Genes: EGW03699_1

7. Pyrroline-5-carboxylate reductase, EC 1.5.1.2
   1-Pyrroline-5-carboxylate + 2 H+ + NADPH -> NADP+ + L-Proline  (cytosol)
   Genes: EGW11172_1

8. Pyrroline-5-carboxylate reductase(nadh), EC 1.5.1.2, 1.5.99.8
   1-Pyrroline-5-carboxylate + 2 H+ + NADH -> NAD+ + L-Proline  (cytosol)
   Genes: EGW11172_1

9. Ornithine Decarboxylase, EC 4.1.1.17
   H+ + Ornithine -> CO2 + Putrescine  (cytosol)
   Genes: EGW00012_1

10. Putrescine acetyltransferase, EC 2.3.1.57
   Acetyl-CoA + Putrescine -> N Acetylputrescine + CoA + H+  (cytosol)
   Genes: EGV92448_1 or EGV93886_1

11. N acetylputrescine oxygen oxireductase  deaminating, EC 1.4.3.4
   N Acetylputrescine + H2O + O2 -> Hydrogen peroxide + N4 Acetylaminobutanal + Ammonium  (cytosol)
   Genes: EGV97091_1 or EGV97092_1

12. N4 AcetylaminobutanalNAD oxidoreductase, EC 1.2.1.3
   H2O + N4 Acetylaminobutanal + NAD+ -> 4 Acetamidobutanoate + 2 H+ + NADH  (cytosol)
   Genes: EGV92911_1 or EGV92923_1 or EGV99895_1 or EGW01286_1 or EGW02517_1

13. 4 acetamidobutyrate deacetylase, EC 3.5.1.63
   4 Acetamidobutanoate + H2O -> 4-Aminobutanoate + Acetate  (cytosol)

14. Acetylornithine deacetylase, EC 3.5.1.14, 3.5.1.16
   N2-Acetyl-L-ornithine + H2O -> Acetate + Ornithine  (cytosol)
   Genes: EGW08874_1

15. Arginase, EC 3.5.3.1
   L-Arginine + H2O -> Ornithine + Urea  (cytosol)
   Genes: EGW03521_1

16. Trans-4-Hydroxy-L-proline:NAD+ 5-oxidoreductase Arginine and proline metabolism EC:1.5.1.2, EC 1.5.1.12
   Trans 4 Hydroxy L proline + NAD+ <-> L 1 Pyrroline 3 hydroxy 5 carboxylate + 2 H+ + NADH  (cytosol)

17. L-1-pyrroline-3-hydroxy-5-carboxylate dehydrogenase, EC 1.2.1.88, 1.5.1.12
   L 1 Pyrroline 3 hydroxy 5 carboxylate + 2 H2O + NAD+ -> L erythro 4 Hydroxyglutamate + H+ + NADH  (cytosol)

Subsystem: Arginine and proline metabolism